One subsystem of S1SBMLmodel (MolecularBioinformatics/NAD-GSMM), a genome-scale metabolic model of Homo sapiens: 3 reactions and 4 genes.

reaction | equation | compartment | EC | gene rule | PMID
AMPD1 AMP + H2O --> IMP + Ammonia | AMP + H + H2O → IMP + Ammonia | unknownCompartment1 | 3.5.4.6 | AMPD1 | -
ADSS GTP + IMP + L-Aspartate --> GDP + Orthophosphate + N6-(1,2-Dicarboxyethyl)-AMP | L-Aspartate + GTP + IMP → N6-(1,2-Dicarboxyethyl)-AMP + GDP + 2 H + Orthophosphate | unknownCompartment1 | 6.3.4.4 | ADSS2 or ADSS1 | -
ADSL1 N6-(1,2-Dicarboxyethyl)-AMP --> Fumarate + AMP | N6-(1,2-Dicarboxyethyl)-AMP → AMP + Fumarate | unknownCompartment1 | 4.3.2.2 | ADSL | -

Genes: ADSL, ADSS2, ADSS1, AMPD1

Subsystem: Purine Nucleotide Cycle